# Sulfur cycle - Neofusicoccum parvum
KEGG pathway npa01320
Organism: Neofusicoccum parvum (Eukaryotes > Fungi > Ascomycetes > Dothideomycetes)
Genes are placed on KEGG's reference pathway by orthology. The organism may not use every step.
Class: Pathway map

Sulfur is one of the six most common chemical elements CHNOPS that constitute living organisms. This map shows a biogeochemical cycle of sulfur compounds and how different microorganisms are responsible for chemical transformations under different environments including atmospheric, hydrospheric and lithospheric environments. Details of chemical reactions and responsible enzymes are shown in map00920 for Sulfur metabolism. Here chemical transformations are represented by KEGG modules, including sulfur reduction from elemental sulfur to hydrogen sulfide by sulfur-reducing bacteria and archaea, sulfide oxidation from hydrogen sulfide to elemental sulfur by sulfur-oxidizing phototrophs, sulfur oxidataion from thiosulfate to sulfate by sulfur-oxidizing chemotrophs, dissimilatory sulfate reduction by sulfate-reducing bacteria and archaea, and assimilatory sulfate reduction by both prokaryotes and eukaryotes excluding animals.

Assimilatory sulfate reduction, sulfate => H2S (module M00176, complete in this genome):
(1) Sulfate => Adenylyl sulfate. ATP + Sulfate <=> Diphosphate + Adenylyl sulfate (R00529, EC 2.7.7.4). Catalysed by sulfate adenylyltransferase: UCRNP2_9314.
(2) Adenylyl sulfate => 3'-Phosphoadenylyl sulfate. ATP + Adenylyl sulfate <=> ADP + 3'-Phosphoadenylyl sulfate (R00509, EC 2.7.1.25). Catalysed by adenylylsulfate kinase: UCRNP2_8974.
(3) 3'-Phosphoadenylyl sulfate => Sulfite. Thioredoxin + 3'-Phosphoadenylyl sulfate <=> Thioredoxin disulfide + Sulfite + Adenosine 3',5'-bisphosphate (R02021, EC 1.8.4.8). Catalysed by phosphoadenosine phosphosulfate reductase: UCRNP2_9315.
(4) Sulfite => Hydrogen sulfide. Hydrogen sulfide + 3 NADP+ + 3 H2O <=> Sulfite + 3 NADPH + 3 H+ (R00858, EC 1.8.1.2). Catalysed by sulfite reductase (NADPH) flavoprotein alpha-component: UCRNP2_63; sulfite reductase (NADPH) hemoprotein beta-component: UCRNP2_8383.

Further reactions:
Hydrogen sulfide => L-Cysteine. O-Acetyl-L-serine + Hydrogen sulfide <=> L-Cysteine + Acetate (R00897, EC 2.5.1.47). Catalysed by cysteine synthase: UCRNP2_1983, UCRNP2_4238; O-acetylhomoserine/O-acetylserine sulfhydrylase: UCRNP2_3748.

Modules complete in this genome:
Assimilatory sulfate reduction, sulfate => H2S (M00176)
